Aromatic Compounds Degradation, Nicotinic acid pathway in an organism or community that the file does not name
Subsystem of SRR9220540.asm1 (Gibbons-Lab/2021_microbiome_course_data), a genome-scale metabolic model of an organism or community that the file does not name. It holds 6 reactions and 2 genes.
The model file names no subsystems; reactions are grouped by the subsystem or pathway that their identifiers have in BiGG, VMH, KEGG or MetaCyc, so a group may be only a fragment of its pathway.

1. Nicotinic acid 6 Hydroxylase
   Nicotinate + 0.5 O2 => 6-Hydroxynicotinate  (cytosol)
   Genes: k141_1641_7

2. 6 hydroxynicotinic acid monooxygenase, EC 1.14.13.114
   6-Hydroxynicotinate + 2 H+ + NADH + O2 => CO2 + 2,5-Dihydroxypyridine + H2O + NAD+  (cytosol)
   Genes: k141_1561_2

3. 2 5 dihydroxypyridine dioxygenase, EC 1.13.11.9
   2,5-Dihydroxypyridine + O2 => H+ + N-Formyl maleamic acid  (cytosol)

4. N Formyl maleate deformylase, EC 3.5.1.106
   H2O + N-Formyl maleamic acid => Formate + H+ + Maleamate  (cytosol)

5. Pyrazinamidase, EC 3.5.1.107
   H2O + Maleamate => Maleate + Ammonium  (cytosol)

6. Maleate cis trans isomerase, EC 5.2.1.1
   Maleate <=> Fumarate  (cytosol)

Genes: k141_1561_2, k141_1641_7